One subsystem of Escherichia coli UTI89 UPEC (Bhagyasri20/ScRNA_seq), a genome-scale metabolic model of Escherichia coli UTI89: 876 reactions (part 3 of 5).
The model file names no subsystems; reactions are grouped by the subsystem or pathway that their identifiers have in BiGG, VMH, KEGG or MetaCyc, so a group may be only a fragment of its pathway.

- N-(4-Hydroxyphenyl)Propanamide Glucuronide (AM5 Glucuronide) [extracellular] <=> N-(4-Hydroxyphenyl)Propanamide Glucuronide (AM5 Glucuronide) [periplasm]. N-(4-Hydroxyphenyl)Propanamide Glucuronide (AM5 Glucuronide) diffusion extracellular to periplasm, no gene assigned.
- N-(4-Hydroxyphenyl)Propanamide Glucuronide (AM5 Glucuronide) [periplasm] + H+ [periplasm] => N-(4-Hydroxyphenyl)Propanamide Glucuronide (AM5 Glucuronide) [cytosol] + H+ [cytosol]. Glucuronate transport in via proton symport N-(4-Hydroxyphenyl)Propanamide Glucuronide (AM5 Glucuronide), periplasmatic, no gene assigned.
- N-(4-Hydroxyphenyl)Propanamide (AM5) [cytosol] => N-(4-Hydroxyphenyl)Propanamide (AM5) [periplasm]. Beta-glucuronidase reaction product export N-(4-Hydroxyphenyl)Propanamide (AM5), periplasmatic, no gene assigned.
- N-(4-Hydroxyphenyl)Propanamide (AM5) [extracellular] <=> N-(4-Hydroxyphenyl)Propanamide (AM5) [periplasm]. N-(4-Hydroxyphenyl)Propanamide (AM5) diffusion extracellular to periplasm, no gene assigned.
- Desmethylnoralfentanil Glucuronide (AM6 Glucuronide) [extracellular] <=> Desmethylnoralfentanil Glucuronide (AM6 Glucuronide) [periplasm]. Desmethylnoralfentanil Glucuronide (AM6 Glucuronide) diffusion extracellular to periplasm, no gene assigned.
- Desmethylnoralfentanil Glucuronide (AM6 Glucuronide) [periplasm] + H+ [periplasm] => Desmethylnoralfentanil Glucuronide (AM6 Glucuronide) [cytosol] + H+ [cytosol]. Glucuronate transport in via proton symport Desmethylnoralfentanil Glucuronide (AM6 Glucuronide), periplasmatic, no gene assigned.
- Desmethylnoralfentanil (AM6) [cytosol] => Desmethylnoralfentanil (AM6) [periplasm]. Beta-glucuronidase reaction product export Desmethylnoralfentanil (AM6), periplasmatic, no gene assigned.
- Desmethylnoralfentanil (AM6) [extracellular] <=> Desmethylnoralfentanil (AM6) [periplasm]. Desmethylnoralfentanil (AM6) diffusion extracellular to periplasm, no gene assigned.
- Carboxylamiodarone Glucuronide (M19) [extracellular] <=> Carboxylamiodarone Glucuronide (M19) [periplasm]. Carboxylamiodarone Glucuronide (M19) diffusion extracellular to periplasm, no gene assigned.
- Carboxylamiodarone Glucuronide (M19) [periplasm] + H+ [periplasm] => Carboxylamiodarone Glucuronide (M19) [cytosol] + H+ [cytosol]. Glucuronate transport in via proton symport Carboxylamiodarone Glucuronide (M19), periplasmatic, no gene assigned.
- Carboxylamiodarone (M12) [cytosol] => Carboxylamiodarone (M12) [periplasm]. Beta-glucuronidase reaction product export Carboxylamiodarone (M12), periplasmatic, no gene assigned.
- Carboxylamiodarone (M12) [extracellular] <=> Carboxylamiodarone (M12) [periplasm]. Carboxylamiodarone (M12) diffusion extracellular to periplasm, no gene assigned.
- Amiodarone Glucuronide (M16) [extracellular] <=> Amiodarone Glucuronide (M16) [periplasm]. Amiodarone Glucuronide (M16) diffusion extracellular to periplasm, no gene assigned.
- Amiodarone Glucuronide (M16) [periplasm] + H+ [periplasm] => Amiodarone Glucuronide (M16) [cytosol] + H+ [cytosol]. Glucuronate transport in via proton symport Amiodarone Glucuronide (M16), periplasmatic, no gene assigned.
- Amiodarone [cytosol] => Amiodarone [periplasm]. Beta-glucuronidase reaction product export Amiodarone, periplasmatic, no gene assigned.
- Amiodarone [extracellular] <=> Amiodarone [periplasm]. Amiodarone diffusion extracellular to periplasm, no gene assigned.
- Amantadine M6 Glucuronide [extracellular] <=> Amantadine M6 Glucuronide [periplasm]. Amantadine M6 Glucuronide diffusion extracellular to periplasm, no gene assigned.
- Amantadine M6 Glucuronide [periplasm] + H+ [periplasm] => Amantadine M6 Glucuronide [cytosol] + H+ [cytosol]. Glucuronate transport in via proton symport Amantadine M6 Glucuronide, periplasmatic, no gene assigned.
- Oxidation Product Of M3 M6 [cytosol] => Oxidation Product Of M3 M6 [periplasm]. Beta-glucuronidase reaction product export Oxidation Product Of M3 M6, periplasmatic, no gene assigned.
- Oxidation Product Of M3 M6 [extracellular] <=> Oxidation Product Of M3 M6 [periplasm]. Oxidation Product Of M3 M6 diffusion extracellular to periplasm, no gene assigned.
- 4-Aminobenzoylglycine Glucuronide [extracellular] <=> 4-Aminobenzoylglycine Glucuronide [periplasm]. 4-Aminobenzoylglycine Glucuronide diffusion extracellular to periplasm, no gene assigned.
- 4-Aminobenzoylglycine Glucuronide [periplasm] + H+ [periplasm] => 4-Aminobenzoylglycine Glucuronide [cytosol] + H+ [cytosol]. Glucuronate transport in via proton symport 4-Aminobenzoylglycine Glucuronide, periplasmatic, no gene assigned.
- 4-Aminobenzoylglycine [cytosol] => 4-Aminobenzoylglycine [periplasm]. Beta-glucuronidase reaction product export 4-Aminobenzoylglycine, periplasmatic, no gene assigned.
- 4-Aminobenzoylglycine [extracellular] <=> 4-Aminobenzoylglycine [periplasm]. 4-Aminobenzoylglycine diffusion extracellular to periplasm, no gene assigned.
- Atorvastatin acid [cytosol] => Atorvastatin acid [periplasm]. Beta-glucuronidase reaction product export atorvastatin-acid, periplasmatic, no gene assigned.
- Atorvastatin acid [extracellular] <=> Atorvastatin acid [periplasm]. Atorvastatin-acid diffusion extracellular to periplasm, no gene assigned.
- Atorvastatin-acyl-glucuronide / G2 [extracellular] <=> Atorvastatin-acyl-glucuronide / G2 [periplasm]. Atorvastatin-acyl-glucuronide / G2 diffusion extracellular to periplasm, no gene assigned.
- Atorvastatin-acyl-glucuronide / G2 [periplasm] + H+ [periplasm] => Atorvastatin-acyl-glucuronide / G2 [cytosol] + H+ [cytosol]. Glucuronate transport in via proton symport atorvastatin-acyl-glucuronide / G2, periplasmatic, no gene assigned.
- Atorvastatin-ether-glucuronide -G1 [extracellular] <=> Atorvastatin-ether-glucuronide -G1 [periplasm]. Atorvastatin-ether-glucuronide -G1 diffusion extracellular to periplasm, no gene assigned.
- Atorvastatin-ether-glucuronide -G1 [periplasm] + H+ [periplasm] => Atorvastatin-ether-glucuronide -G1 [cytosol] + H+ [cytosol]. Glucuronate transport in via proton symport atorvastatin-ether-glucuronide -G1, periplasmatic, no gene assigned.
- Atorvastatin-lactone-ether-glucuronide / G3 [extracellular] <=> Atorvastatin-lactone-ether-glucuronide / G3 [periplasm]. Atorvastatin-lactone-ether-glucuronide / G3 diffusion extracellular to periplasm, no gene assigned.
- Atorvastatin-lactone-ether-glucuronide / G3 [periplasm] + H+ [periplasm] => Atorvastatin-lactone-ether-glucuronide / G3 [cytosol] + H+ [cytosol]. Glucuronate transport in via proton symport atorvastatin-lactone-ether-glucuronide / G3, periplasmatic, no gene assigned.
- Atorvastatin-lactone [cytosol] => Atorvastatin-lactone [periplasm]. Beta-glucuronidase reaction product export atorvastatin-lactone, periplasmatic, no gene assigned.
- Atorvastatin-lactone [extracellular] <=> Atorvastatin-lactone [periplasm]. Atorvastatin-lactone diffusion extracellular to periplasm, no gene assigned.
- Bis-(P-Hydroxy-Phenyl)-Pyridyl-2-Methane Glucuronide [extracellular] <=> Bis-(P-Hydroxy-Phenyl)-Pyridyl-2-Methane Glucuronide [periplasm]. Bis-(P-Hydroxy-Phenyl)-Pyridyl-2-Methane Glucuronide diffusion extracellular to periplasm, no gene assigned.
- Bis-(P-Hydroxy-Phenyl)-Pyridyl-2-Methane Glucuronide [periplasm] + H+ [periplasm] => Bis-(P-Hydroxy-Phenyl)-Pyridyl-2-Methane Glucuronide [cytosol] + H+ [cytosol]. Glucuronate transport in via proton symport Bis-(P-Hydroxy-Phenyl)-Pyridyl-2-Methane Glucuronide, periplasmatic, no gene assigned.
- (Bis-(P-Hydroxyphenyl)-Pyridyl-2-Methane [cytosol] => (Bis-(P-Hydroxyphenyl)-Pyridyl-2-Methane [periplasm]. Beta-glucuronidase reaction product export (Bis-(P-Hydroxyphenyl)-Pyridyl-2-Methane, periplasmatic, no gene assigned.
- (Bis-(P-Hydroxyphenyl)-Pyridyl-2-Methane [extracellular] <=> (Bis-(P-Hydroxyphenyl)-Pyridyl-2-Methane [periplasm]. (Bis-(P-Hydroxyphenyl)-Pyridyl-2-Methane diffusion extracellular to periplasm, no gene assigned.
- BILR 355 [cytosol] => BILR 355 [periplasm]. Beta-glucuronidase reaction product export BILR 355, periplasmatic, no gene assigned.
- BILR 355 [extracellular] <=> BILR 355 [periplasm]. BILR 355 diffusion extracellular to periplasm, no gene assigned.
- BILR M10 [extracellular] <=> BILR M10 [periplasm]. BILR M10 diffusion extracellular to periplasm, no gene assigned.
- BILR M10 [periplasm] + H+ [periplasm] => BILR M10 [cytosol] + H+ [cytosol]. Glucuronate transport in via proton symport BILR M10, periplasmatic, no gene assigned.
- BILR M12 [extracellular] <=> BILR M12 [periplasm]. BILR M12 diffusion extracellular to periplasm, no gene assigned.
- BILR M12 [periplasm] + H+ [periplasm] => BILR M12 [cytosol] + H+ [cytosol]. Glucuronate transport in via proton symport BILR M12, periplasmatic, no gene assigned.
- BILR M14 [cytosol] => BILR M14 [periplasm]. Beta-glucuronidase reaction product export BILR M14, periplasmatic, no gene assigned.
- BILR M14 [extracellular] <=> BILR M14 [periplasm]. BILR M14 diffusion extracellular to periplasm, no gene assigned.
- BILR M15 [extracellular] <=> BILR M15 [periplasm]. BILR M15 diffusion extracellular to periplasm, no gene assigned.
- BILR M15 [periplasm] + H+ [periplasm] => BILR M15 [cytosol] + H+ [cytosol]. Glucuronate transport in via proton symport BILR M15, periplasmatic, no gene assigned.
- BILR M16 [extracellular] <=> BILR M16 [periplasm]. BILR M16 diffusion extracellular to periplasm, no gene assigned.
- BILR M16 [periplasm] + H+ [periplasm] => BILR M16 [cytosol] + H+ [cytosol]. Glucuronate transport in via proton symport BILR M16, periplasmatic, no gene assigned.
- BILR M7 [cytosol] => BILR M7 [periplasm]. Beta-glucuronidase reaction product export BILR M7, periplasmatic, no gene assigned.
- BILR M7 [extracellular] <=> BILR M7 [periplasm]. BILR M7 diffusion extracellular to periplasm, no gene assigned.
- Bosentan Glucuronide [extracellular] <=> Bosentan Glucuronide [periplasm]. Bosentan Glucuronide diffusion extracellular to periplasm, no gene assigned.
- Bosentan Glucuronide [periplasm] + H+ [periplasm] => Bosentan Glucuronide [cytosol] + H+ [cytosol]. Glucuronate transport in via proton symport Bosentan Glucuronide, periplasmatic, no gene assigned.
- Bosentan [cytosol] => Bosentan [periplasm]. Beta-glucuronidase reaction product export Bosentan, periplasmatic, no gene assigned.
- Bosentan [extracellular] <=> Bosentan [periplasm]. Bosentan diffusion extracellular to periplasm, no gene assigned.
- Benzoic Acid Glucuronide [extracellular] <=> Benzoic Acid Glucuronide [periplasm]. Benzoic Acid Glucuronide diffusion extracellular to periplasm, no gene assigned.
- Benzoic Acid Glucuronide [periplasm] + H+ [periplasm] => Benzoic Acid Glucuronide [cytosol] + H+ [cytosol]. Glucuronate transport in via proton symport Benzoic Acid Glucuronide, periplasmatic, no gene assigned.
- S-carboxy ibuprofen glucuronide [extracellular] <=> S-carboxy ibuprofen glucuronide [periplasm]. S-carboxy ibuprofen glucuronide diffusion extracellular to periplasm, no gene assigned.
- S-carboxy ibuprofen glucuronide [periplasm] + H+ [periplasm] => S-carboxy ibuprofen glucuronide [cytosol] + H+ [cytosol]. Glucuronate transport in via proton symport (in),S-carboxy ibuprofen glucuronide, periplasmatic, no gene assigned.
- S-carboxy ibuprofen [cytosol] => S-carboxy ibuprofen [periplasm]. Beta-glucuronidase reaction product export,S-carboxy ibuprofen, periplasmatic, no gene assigned.
- S-carboxy ibuprofen [extracellular] <=> S-carboxy ibuprofen [periplasm]. S-carboxy ibuprofen diffusion extracellular to periplasm, no gene assigned.
- Carbamazepine Glucuronide [extracellular] <=> Carbamazepine Glucuronide [periplasm]. Carbamazepine Glucuronide diffusion extracellular to periplasm, no gene assigned.
- Carbamazepine Glucuronide [periplasm] + H+ [periplasm] => Carbamazepine Glucuronide [cytosol] + H+ [cytosol]. Glucuronate transport in via proton symport Carbamazepine Glucuronide, periplasmatic, no gene assigned.
- Carbamazepine [cytosol] => Carbamazepine [periplasm]. Beta-glucuronidase reaction product export Carbamazepine, periplasmatic, no gene assigned.
- Carbamazepine [extracellular] <=> Carbamazepine [periplasm]. Carbamazepine diffusion extracellular to periplasm, no gene assigned.
- CD6168 Glucuronide [extracellular] <=> CD6168 Glucuronide [periplasm]. CD6168 Glucuronide diffusion extracellular to periplasm, no gene assigned.
- CD6168 Glucuronide [periplasm] + H+ [periplasm] => CD6168 Glucuronide [cytosol] + H+ [cytosol]. Glucuronate transport in via proton symport CD6168 Glucuronide, periplasmatic, no gene assigned.
- CD6168 [cytosol] => CD6168 [periplasm]. Beta-glucuronidase reaction product export CD6168, periplasmatic, no gene assigned.
- CD6168 [extracellular] <=> CD6168 [periplasm]. CD6168 diffusion extracellular to periplasm, no gene assigned.
- Chloramphenicol 3-Glucuronide [extracellular] <=> Chloramphenicol 3-Glucuronide [periplasm]. Chloramphenicol 3-Glucuronide diffusion extracellular to periplasm, no gene assigned.
- Chloramphenicol 3-Glucuronide [periplasm] + H+ [periplasm] => Chloramphenicol 3-Glucuronide [cytosol] + H+ [cytosol]. Glucuronate transport in via proton symport Chloramphenicol 3-Glucuronide, periplasmatic, no gene assigned.
- Chloramphenicol [cytosol] => Chloramphenicol [periplasm]. Beta-glucuronidase reaction product export Chloramphenicol, periplasmatic, no gene assigned.
- Carboxycelecoxib Glucuronide [extracellular] <=> Carboxycelecoxib Glucuronide [periplasm]. Carboxycelecoxib Glucuronide diffusion extracellular to periplasm, no gene assigned.
- Carboxycelecoxib Glucuronide [periplasm] + H+ [periplasm] => Carboxycelecoxib Glucuronide [cytosol] + H+ [cytosol]. Glucuronate transport in via proton symport Carboxycelecoxib Glucuronide, periplasmatic, no gene assigned.
- Carboxycelecoxib [cytosol] => Carboxycelecoxib [periplasm]. Beta-glucuronidase reaction product export Carboxycelecoxib, periplasmatic, no gene assigned.
- Carboxycelecoxib [extracellular] <=> Carboxycelecoxib [periplasm]. Carboxycelecoxib diffusion extracellular to periplasm, no gene assigned.
- Celecoxib Glucuronide [extracellular] <=> Celecoxib Glucuronide [periplasm]. Celecoxib Glucuronide diffusion extracellular to periplasm, no gene assigned.
- Celecoxib Glucuronide [periplasm] + H+ [periplasm] => Celecoxib Glucuronide [cytosol] + H+ [cytosol]. Glucuronate transport in via proton symport Celecoxib Glucuronide, periplasmatic, no gene assigned.
- Celecoxib [cytosol] => Celecoxib [periplasm]. Beta-glucuronidase reaction product export Celecoxib, periplasmatic, no gene assigned.
- Celecoxib [extracellular] <=> Celecoxib [periplasm]. Celecoxib diffusion extracellular to periplasm, no gene assigned.
- Clopidogrel Carboxylic Acid [cytosol] => Clopidogrel Carboxylic Acid [periplasm]. Beta-glucuronidase reaction product export Clopidogrel Carboxylic Acid, periplasmatic, no gene assigned.
- Clopidogrel Carboxylic Acid [extracellular] <=> Clopidogrel Carboxylic Acid [periplasm]. Clopidogrel Carboxylic Acid diffusion extracellular to periplasm, no gene assigned.
- Clopidogrel Acyl-Beta-D-glucuronide [extracellular] <=> Clopidogrel Acyl-Beta-D-glucuronide [periplasm]. Clopidogrel Acyl-Beta-D-Glucuronide diffusion extracellular to periplasm, no gene assigned.
- Clopidogrel Acyl-Beta-D-glucuronide [periplasm] + H+ [periplasm] => Clopidogrel Acyl-Beta-D-glucuronide [cytosol] + H+ [cytosol]. Glucuronate transport in via proton symport Clopidogrel Acyl-Beta-D-Glucuronide, periplasmatic, no gene assigned.
- Cerivastatin-M1 [cytosol] => Cerivastatin-M1 [periplasm]. Beta-glucuronidase reaction product export cerivastatin-M1, periplasmatic, no gene assigned.
- Cerivastatin-M1 [extracellular] <=> Cerivastatin-M1 [periplasm]. Cerivastatin-M1 diffusion extracellular to periplasm, no gene assigned.
- Cerivastatin-M23 [cytosol] => Cerivastatin-M23 [periplasm]. Beta-glucuronidase reaction product export cerivastatin-M23, periplasmatic, no gene assigned.
- Cerivastatin-M23 [extracellular] <=> Cerivastatin-M23 [periplasm]. Cerivastatin-M23 diffusion extracellular to periplasm, no gene assigned.
- Cerivastatin-M1-glucuronide [extracellular] <=> Cerivastatin-M1-glucuronide [periplasm]. Cerivastatin-M1-glucuronide diffusion extracellular to periplasm, no gene assigned.
- Cerivastatin-M1-glucuronide [periplasm] + H+ [periplasm] => Cerivastatin-M1-glucuronide [cytosol] + H+ [cytosol]. Glucuronate transport in via proton symport cerivastatin-M1-glucuronide, periplasmatic, no gene assigned.
- Cerivastatin-M23-glucuronide [extracellular] <=> Cerivastatin-M23-glucuronide [periplasm]. Cerivastatin-M23-glucuronide diffusion extracellular to periplasm, no gene assigned.
- Cerivastatin-M23-glucuronide [periplasm] + H+ [periplasm] => Cerivastatin-M23-glucuronide [cytosol] + H+ [cytosol]. Glucuronate transport in via proton symport cerivastatin-M23-glucuronide, periplasmatic, no gene assigned.
- Deaminated Amiodarone Glucuronide (M14) [extracellular] <=> Deaminated Amiodarone Glucuronide (M14) [periplasm]. Deaminated Amiodarone Glucuronide (M14) diffusion extracellular to periplasm, no gene assigned.
- Deaminated Amiodarone Glucuronide (M14) [periplasm] + H+ [periplasm] => Deaminated Amiodarone Glucuronide (M14) [cytosol] + H+ [cytosol]. Glucuronate transport in via proton symport Deaminated Amiodarone Glucuronide (M14), periplasmatic, no gene assigned.
- Deaminated Amiodarone (M5) [cytosol] => Deaminated Amiodarone (M5) [periplasm]. Beta-glucuronidase reaction product export Deaminated Amiodarone (M5), periplasmatic, no gene assigned.
- Deaminated Amiodarone (M5) [extracellular] <=> Deaminated Amiodarone (M5) [periplasm]. Deaminated Amiodarone (M5) diffusion extracellular to periplasm, no gene assigned.
- Diclofenac Acyl Glucuronide [extracellular] <=> Diclofenac Acyl Glucuronide [periplasm]. Diclofenac Acyl Glucuronide diffusion extracellular to periplasm, no gene assigned.
- Diclofenac Acyl Glucuronide [periplasm] + H+ [periplasm] => Diclofenac Acyl Glucuronide [cytosol] + H+ [cytosol]. Glucuronate transport in via proton symport Diclofenac Acyl Glucuronide, periplasmatic, no gene assigned.
- Diclofenac [cytosol] => Diclofenac [periplasm]. Beta-glucuronidase reaction product export Diclofenac, periplasmatic, no gene assigned.
- Diclofenac [extracellular] <=> Diclofenac [periplasm]. Diclofenac diffusion extracellular to periplasm, no gene assigned.
- Di-N-desethylamiodarone Glucuronide Conjugate (DDEA-Glc) [extracellular] <=> Di-N-desethylamiodarone Glucuronide Conjugate (DDEA-Glc) [periplasm]. Di-N-Desethylamiodarone Glucuronide Conjugate (DDEA_Glc)  diffusion extracellular to periplasm, no gene assigned.
- Di-N-desethylamiodarone Glucuronide Conjugate (DDEA-Glc) [periplasm] + H+ [periplasm] => Di-N-desethylamiodarone Glucuronide Conjugate (DDEA-Glc) [cytosol] + H+ [cytosol]. Glucuronate transport in via proton symport Di-N-Desethylamiodarone Glucuronide Conjugate (DDEA_Glc), periplasmatic, no gene assigned.
- Di-N-desethylamiodarone (DDEA) [cytosol] => Di-N-desethylamiodarone (DDEA) [periplasm]. Beta-glucuronidase reaction product export Di-N-Desethylamiodarone (DDEA), periplasmatic, no gene assigned.
- Di-N-desethylamiodarone (DDEA) [extracellular] <=> Di-N-desethylamiodarone (DDEA) [periplasm]. Di-N-Desethylamiodarone (DDEA)  diffusion extracellular to periplasm, no gene assigned.
- Desmethylastemozole Glucuronide [extracellular] <=> Desmethylastemozole Glucuronide [periplasm]. Desmethylastemozole Glucuronide diffusion extracellular to periplasm, no gene assigned.
- Desmethylastemozole Glucuronide [periplasm] + H+ [periplasm] => Desmethylastemozole Glucuronide [cytosol] + H+ [cytosol]. Glucuronate transport in via proton symport Desmethylastemozole Glucuronide, periplasmatic, no gene assigned.
- Desmethylastemizole [cytosol] => Desmethylastemizole [periplasm]. Beta-glucuronidase reaction product export Desmethylastemizole, periplasmatic, no gene assigned.
- Desmethylastemizole [extracellular] <=> Desmethylastemizole [periplasm]. Desmethylastemizole diffusion extracellular to periplasm, no gene assigned.
- Digoxin 16-Glucuronide [extracellular] <=> Digoxin 16-Glucuronide [periplasm]. Digoxin 16-Glucuronide diffusion extracellular to periplasm, no gene assigned.
- Digoxin 16-Glucuronide [periplasm] + H+ [periplasm] => Digoxin 16-Glucuronide [cytosol] + H+ [cytosol]. Glucuronate transport in via proton symport Digoxin 16-Glucuronide, periplasmatic, no gene assigned.
- Digoxin [cytosol] => Digoxin [periplasm]. Beta-glucuronidase reaction product export Digoxin, periplasmatic, no gene assigned.
- Digoxin [extracellular] <=> Digoxin [periplasm]. Digoxin diffusion extracellular to periplasm, no gene assigned.
- Deleobuvir Glucuronide [extracellular] <=> Deleobuvir Glucuronide [periplasm]. Deleobuvir Glucuronide diffusion extracellular to periplasm, no gene assigned.
- Deleobuvir Glucuronide [periplasm] + H+ [periplasm] => Deleobuvir Glucuronide [cytosol] + H+ [cytosol]. Glucuronate transport in via proton symport Deleobuvir Glucuronide, periplasmatic, no gene assigned.
- Deleobuvir [cytosol] => Deleobuvir [periplasm]. Beta-glucuronidase reaction product export Deleobuvir, periplasmatic, no gene assigned.
- Deleobuvir [extracellular] <=> Deleobuvir [periplasm]. Deleobuvir diffusion extracellular to periplasm, no gene assigned.
- 5-O-Desmethyl Donepezil [cytosol] => 5-O-Desmethyl Donepezil [periplasm]. Beta-glucuronidase reaction product export 5-O-Desmethyl Donepezil, periplasmatic, no gene assigned.
- 5-O-Desmethyl Donepezil [extracellular] <=> 5-O-Desmethyl Donepezil [periplasm]. 5-O-Desmethyl Donepezil diffusion extracellular to periplasm, no gene assigned.
- 6-O-Desmethyldonepezil [cytosol] => 6-O-Desmethyldonepezil [periplasm]. Beta-glucuronidase reaction product export 6-O-Desmethyldonepezil, periplasmatic, no gene assigned.
- 6-O-Desmethyldonepezil [extracellular] <=> 6-O-Desmethyldonepezil [periplasm]. 6-O-Desmethyldonepezil diffusion extracellular to periplasm, no gene assigned.
- Donepezil Metabolite M11 [extracellular] <=> Donepezil Metabolite M11 [periplasm]. Donepezil Metabolite M11 diffusion extracellular to periplasm, no gene assigned.
- Donepezil Metabolite M11 [periplasm] + H+ [periplasm] => Donepezil Metabolite M11 [cytosol] + H+ [cytosol]. Glucuronate transport in via proton symport Donepezil Metabolite M11, periplasmatic, no gene assigned.
- Donepezil Metabolite M12 [extracellular] <=> Donepezil Metabolite M12 [periplasm]. Donepezil Metabolite M12 diffusion extracellular to periplasm, no gene assigned.
- Donepezil Metabolite M12 [periplasm] + H+ [periplasm] => Donepezil Metabolite M12 [cytosol] + H+ [cytosol]. Glucuronate transport in via proton symport Donepezil Metabolite M12, periplasmatic, no gene assigned.
- Donepezil Metabolite M13 [extracellular] <=> Donepezil Metabolite M13 [periplasm]. Donepezil Metabolite M13 diffusion extracellular to periplasm, no gene assigned.
- Donepezil Metabolite M13 [periplasm] + H+ [periplasm] => Donepezil Metabolite M13 [cytosol] + H+ [cytosol]. Glucuronate transport in via proton symport Donepezil Metabolite M13, periplasmatic, no gene assigned.
- Donepezil Metabolite M14 [extracellular] <=> Donepezil Metabolite M14 [periplasm]. Donepezil Metabolite M14 diffusion extracellular to periplasm, no gene assigned.
- Donepezil Metabolite M14 [periplasm] + H+ [periplasm] => Donepezil Metabolite M14 [cytosol] + H+ [cytosol]. Glucuronate transport in via proton symport Donepezil Metabolite M14, periplasmatic, no gene assigned.
- Donepezil Metabolite M9 [cytosol] => Donepezil Metabolite M9 [periplasm]. Beta-glucuronidase reaction product export Donepezil Metabolite M9, periplasmatic, no gene assigned.
- Donepezil Metabolite M9 [extracellular] <=> Donepezil Metabolite M9 [periplasm]. Donepezil Metabolite M9 diffusion extracellular to periplasm, no gene assigned.
- Etravarine Dihydroxylated Glucuronide [extracellular] <=> Etravarine Dihydroxylated Glucuronide [periplasm]. Etravarine Dihydroxylated Glucuronide diffusion extracellular to periplasm, no gene assigned.
- Etravarine Dihydroxylated Glucuronide [periplasm] + H+ [periplasm] => Etravarine Dihydroxylated Glucuronide [cytosol] + H+ [cytosol]. Glucuronate transport in via proton symport Etravarine Dihydroxylated Glucuronide, periplasmatic, no gene assigned.
- Etravarine Dihydroxylated (M4, M5, M6) [cytosol] => Etravarine Dihydroxylated (M4, M5, M6) [periplasm]. Beta-glucuronidase reaction product export Etravarine Dihydroxylated (M4  M5  M6), periplasmatic, no gene assigned.
- Etravarine Dihydroxylated (M4, M5, M6) [extracellular] <=> Etravarine Dihydroxylated (M4, M5, M6) [periplasm]. Etravarine Dihydroxylated (M4, M5, M6) diffusion extracellular to periplasm, no gene assigned.
- Dihydroxyvoriconazole Glucuronide [extracellular] <=> Dihydroxyvoriconazole Glucuronide [periplasm]. Dihydroxyvoriconazole Glucuronide diffusion extracellular to periplasm, no gene assigned.
- Dihydroxyvoriconazole Glucuronide [periplasm] + H+ [periplasm] => Dihydroxyvoriconazole Glucuronide [cytosol] + H+ [cytosol]. Glucuronate transport in via proton symport Dihydroxyvoriconazole Glucuronide, periplasmatic, no gene assigned.
- Dihydroxyvoriconazole [cytosol] => Dihydroxyvoriconazole [periplasm]. Beta-glucuronidase reaction product export Dihydroxyvoriconazole, periplasmatic, no gene assigned.
- Dihydroxyvoriconazole [extracellular] <=> Dihydroxyvoriconazole [periplasm]. Dihydroxyvoriconazole diffusion extracellular to periplasm, no gene assigned.
- Dextrorphan O-Glucuronide [extracellular] <=> Dextrorphan O-Glucuronide [periplasm]. Dextrorphan O-Glucuronide diffusion extracellular to periplasm, no gene assigned.
- Dextrorphan O-Glucuronide [periplasm] + H+ [periplasm] => Dextrorphan O-Glucuronide [cytosol] + H+ [cytosol]. Glucuronate transport in via proton symport Dextrorphan O-Glucuronide, periplasmatic, no gene assigned.
- Dextrorphan [cytosol] => Dextrorphan [periplasm]. Beta-glucuronidase reaction product export Dextrorphan, periplasmatic, no gene assigned.
- Dextrorphan [extracellular] <=> Dextrorphan [periplasm]. Dextrorphan diffusion extracellular to periplasm, no gene assigned.
- Efavirenz Glucuronide [extracellular] <=> Efavirenz Glucuronide [periplasm]. Efavirenz Glucuronide diffusion extracellular to periplasm, no gene assigned.
- Efavirenz Glucuronide [periplasm] + H+ [periplasm] => Efavirenz Glucuronide [cytosol] + H+ [cytosol]. Glucuronate transport in via proton symport Efavirenz Glucuronide, periplasmatic, no gene assigned.
- Efavirenz [cytosol] => Efavirenz [periplasm]. Beta-glucuronidase reaction product export Efavirenz, periplasmatic, no gene assigned.
- Efavirenz [extracellular] <=> Efavirenz [periplasm]. Efavirenz diffusion extracellular to periplasm, no gene assigned.
- Eltrombopag Glucuronide (M2) [extracellular] <=> Eltrombopag Glucuronide (M2) [periplasm]. Eltrombopag Glucuronide (M2) diffusion extracellular to periplasm, no gene assigned.
- Eltrombopag Glucuronide (M2) [periplasm] + H+ [periplasm] => Eltrombopag Glucuronide (M2) [cytosol] + H+ [cytosol]. Glucuronate transport in via proton symport Eltrombopag Glucuronide (M2), periplasmatic, no gene assigned.
- Eltrombopag M3 (Glucuronide Conjugate) [extracellular] <=> Eltrombopag M3 (Glucuronide Conjugate) [periplasm]. Eltrombopag M3 (Glucuronide Conjugate) diffusion extracellular to periplasm, no gene assigned.
- Eltrombopag M3 (Glucuronide Conjugate) [periplasm] + H+ [periplasm] => Eltrombopag M3 (Glucuronide Conjugate) [cytosol] + H+ [cytosol]. Glucuronate transport in via proton symport Eltrombopag M3 (Glucuronide Conjugate), periplasmatic, no gene assigned.
- Eltrombopag M4 (Glucuronide Conjugate) [extracellular] <=> Eltrombopag M4 (Glucuronide Conjugate) [periplasm]. Eltrombopag M4 (Glucuronide Conjugate) diffusion extracellular to periplasm, no gene assigned.
- Eltrombopag M4 (Glucuronide Conjugate) [periplasm] + H+ [periplasm] => Eltrombopag M4 (Glucuronide Conjugate) [cytosol] + H+ [cytosol]. Glucuronate transport in via proton symport Eltrombopag M4 (Glucuronide Conjugate), periplasmatic, no gene assigned.
- Eltrombopag [cytosol] => Eltrombopag [periplasm]. Beta-glucuronidase reaction product export Eltrombopag, periplasmatic, no gene assigned.
- Eltrombopag [extracellular] <=> Eltrombopag [periplasm]. Eltrombopag diffusion extracellular to periplasm, no gene assigned.
- 17beta-estradiol 3-glucosiduronic acid [extracellular] <=> 17beta-estradiol 3-glucosiduronic acid [periplasm]. 17beta-estradiol 3-glucosiduronic acid diffusion extracellular to periplasm, no gene assigned.
- 17beta-estradiol 3-glucosiduronic acid [periplasm] + H+ [periplasm] => 17beta-estradiol 3-glucosiduronic acid [cytosol] + H+ [cytosol]. Glucuronate transport in via proton symport estradiol-17-glucuronide, periplasmatic, no gene assigned.
- Estradiol [cytosol] => Estradiol [periplasm]. Beta-glucuronidase reaction product export estradiol, periplasmatic, no gene assigned.
- Estradiol [extracellular] <=> Estradiol [periplasm]. Estradiol diffusion extracellular to periplasm, no gene assigned.
- 16-Glucuronide-estriol [extracellular] <=> 16-Glucuronide-estriol [periplasm]. 16-Glucuronide-estriol diffusion extracellular to periplasm, no gene assigned.
- 16-Glucuronide-estriol [periplasm] + H+ [periplasm] => 16-Glucuronide-estriol [cytosol] + H+ [cytosol]. Glucuronate transport in via proton symport estriol-16-glucuronide, periplasmatic, no gene assigned.
- Estriol [cytosol] => Estriol [periplasm]. Beta-glucuronidase reaction product export estriol, periplasmatic, no gene assigned.
- Estriol [extracellular] <=> Estriol [periplasm]. Estriol diffusion extracellular to periplasm, no gene assigned.
- Estrone 3-glucosiduronic acid [extracellular] <=> Estrone 3-glucosiduronic acid [periplasm]. Estrone 3-glucosiduronic acid diffusion extracellular to periplasm, no gene assigned.
- Estrone 3-glucosiduronic acid [periplasm] + H+ [periplasm] => Estrone 3-glucosiduronic acid [cytosol] + H+ [cytosol]. Glucuronate transport in via proton symport Estrone-3-glucuronide, periplasmatic, no gene assigned.
- Estrone [extracellular] <=> Estrone [periplasm]. Estrone diffusion extracellular to periplasm, no gene assigned.
- Estrone [cytosol] => Estrone [periplasm]. Beta-glucuronidase reaction product export estrone, periplasmatic, no gene assigned.
- Ezetimibe Glucuronide [extracellular] <=> Ezetimibe Glucuronide [periplasm]. Ezetimibe Glucuronide diffusion extracellular to periplasm, no gene assigned.
- Ezetimibe Glucuronide [periplasm] + H+ [periplasm] => Ezetimibe Glucuronide [cytosol] + H+ [cytosol]. Glucuronate transport in via proton symport Ezetimibe Glucuronide, periplasmatic, no gene assigned.
- Ezetimibe [cytosol] => Ezetimibe [periplasm]. Beta-glucuronidase reaction product export Ezetimibe, periplasmatic, no gene assigned.
- Ezetimibe [extracellular] <=> Ezetimibe [periplasm]. Ezetimibe diffusion extracellular to periplasm, no gene assigned.
- Fluvstatin-glucuronide [extracellular] <=> Fluvstatin-glucuronide [periplasm]. Fluvstatin-glucuronide diffusion extracellular to periplasm, no gene assigned.
- Fluvstatin-glucuronide [periplasm] + H+ [periplasm] => Fluvstatin-glucuronide [cytosol] + H+ [cytosol]. Glucuronate transport in via proton symport fluvstatin-glucuronide, periplasmatic, no gene assigned.
- Des-isopropyl-dihydro-fluvastatin-tetranor-glucuronide [extracellular] <=> Des-isopropyl-dihydro-fluvastatin-tetranor-glucuronide [periplasm]. Des-isopropyl-dihydro-fluvastatin-tetranor-glucuronide diffusion extracellular to periplasm, no gene assigned.

Subsystem: Transport, periplasmatic